Selenocompound metabolism - Janthinobacterium sp. 1_2014MBL_MicDiv
KEGG pathway jaz00450
Organism: Janthinobacterium sp. 1_2014MBL_MicDiv (Prokaryotes > Bacteria > Betaproteobacteria > Janthinobacterium)
Derived from the reference map by orthology, which does not show that the pathway is active here.
Class: Metabolism > Metabolism of other amino acids

Reactions:
  L-Selenocysteine => L-Alanine + Hydrogen selenide. L-Selenocysteine + Reduced acceptor <=> Hydrogen selenide + L-Alanine + Acceptor (R03599, EC 4.4.1.16). Catalysed by cysteine desulfurase / selenocysteine lyase: YQ44_24215.
  Hydrogen selenide => Selenophosphoric acid. ATP + Hydrogen selenide + H2O <=> AMP + Selenophosphoric acid + Orthophosphate (R03595, EC 2.7.9.3). Catalysed by selenide, water dikinase: YQ44_12055.
  L-Seryl-tRNA(Sec) + Selenophosphoric acid => L-Selenocysteinyl-tRNA(Sec). L-Seryl-tRNA(Sec) + Selenophosphoric acid <=> L-Selenocysteinyl-tRNA(Sec) + Orthophosphate (R08219, EC 2.9.1.1). Catalysed by L-seryl-tRNA(Ser) seleniumtransferase: YQ44_08055.
  Selenate => Adenylyl selenate. ATP + Selenate <=> Diphosphate + Adenylyl selenate (R04929, EC 2.7.7.4). Catalysed by sulfate adenylyltransferase subunit 1: YQ44_19495; sulfate adenylyltransferase subunit 2: YQ44_19490.
  Se-Methyl-L-selenocysteine => Methaneselenol. Se-Methyl-L-selenocysteine + H2O <=> Pyruvate + Ammonia + Methaneselenol (R09366, EC 4.4.1.1). Catalysed by cystathionine gamma-lyase: YQ44_09310.
  L-Selenocystathionine => Selenohomocysteine. L-Selenocystathionine + H2O <=> Selenohomocysteine + Ammonia + Pyruvate (R04941, EC 4.4.1.13). Catalysed by cysteine-S-conjugate beta-lyase: YQ44_09750.
  Selenohomocysteine => L-Selenomethionine. Selenohomocysteine + 5-Methyltetrahydropteroyltri-L-glutamate <=> L-Selenomethionine + Tetrahydropteroyltri-L-glutamate (R09365, EC 2.1.1.13, 2.1.1.14). Catalysed by 5-methyltetrahydrofolate--homocysteine methyltransferase: YQ44_23365; 5-methyltetrahydropteroyltriglutamate--homocysteine methyltransferase: YQ44_26005, YQ44_26650, YQ44_09370.
  L-Selenomethionine => Methaneselenol. L-Selenomethionine + H2O <=> Methaneselenol + Ammonia + 2-Oxobutanoate (R04770, EC 4.4.1.1). Catalysed by cystathionine gamma-lyase: YQ44_09310.
  L-Selenomethionine => Selenomethionyl-tRNA(Met). ATP + L-Selenomethionine + tRNA(Met) <=> AMP + Diphosphate + Selenomethionyl-tRNA(Met) (R04773, EC 6.1.1.10). Catalysed by methionyl-tRNA synthetase: YQ44_17440.
  Selenite => Hydrogen selenide. Hydrogen selenide + 3 NADP+ + 3 H2O <=> Selenite + 3 NADPH + 5 H+ (R03596, EC 1.8.1.9). Catalysed by thioredoxin reductase (NADPH): YQ44_17945, YQ44_20205.
  Methylselenic acid => Methaneselenol. 2 NADPH + 2 H+ + Methylselenic acid <=> 2 NADP+ + 2 H2O + Methaneselenol (R09372, EC 1.8.1.9). Catalysed by thioredoxin reductase (NADPH): YQ44_17945, YQ44_20205.
